MODELRICHARDS 2016 (fcentler/microbialSim), a genome-scale metabolic model of an organism or community that the file does not name: subsystems with one or two reactions

Protocatechuate branch of beta-ketoadipate pathway
- H+ + 4-Carboxymuconolactone → 3-oxoadipate-enol-lactone + CO2 in the cytosol. 4-Carboxymuconolactone carboxy-lyase (EC 4.1.1.44), encoded by MMP0807 or MMP0486.

Glyoxylate Bypass
- H+ + Oxaloacetate + NADH → L-Malate + NAD in the cytosol. (S)-malate:NAD+ oxidoreductase (EC 1.1.1.37), encoded by MMP0645.

Lysine Degradation
- L-Lysine ⇌ L-beta-Lysine in the cytosol. L-Lysine 2,3-aminomutase (EC 5.4.3.2), encoded by MMP0861.

Selenocysteine Metabolism
- H2O + ATP + Selenide ⇌ 2 H+ + Phosphate + AMP + Selenophosphate in the cytosol. ATP:selenide, water phosphotransferase (EC 2.7.9.3), encoded by MMP0904.

Creatine and Creatinine Degradation
- H+ + H2O + Cytosine → NH3 + Uracil in the cytosol. Cytosine aminohydrolase (EC 3.5.4.1), encoded by MMP0869.

Ribosome LSU (Bacteria)
- → Protein biosynthesis in the cytosol. Protein biosynthesis, encoded by MMP1060 and MMP0326 and MMP0946 and MMP0575 and MMP0397 and MMP1592 and MMP1255 and MMP1011 and MMP1026 and MMP1474 and MMP0697 and MMP1510 and MMP0263 and MMP1614 and MMP0584 and MMP1496 and MMP0414 and MMP1616.

Formaldehyde Assimilation: Ribulose Monophosphate Pathway
- D-fructose-6-phosphate + L-Glutamine ⇌ L-Glutamate + D-Glucosamine phosphate in the cytosol. L-Glutamine:D-fructose-6-phosphate aminotransferase (hexose (EC 2.6.1.16), encoded by MMP1680.

DNA-Replication
- → DNA replication in the cytosol. DNA replication, encoded by (MMP0402 or MMP1397) and MMP1516 and MMP0594 and MMP0956 and MMP1286 and MMP0970.

Alanine Biosynthesis
- L-Alanine ⇌ D-Alanine in the cytosol. L-Alanine racemase (EC 5.1.1.1), encoded by MMP1512.

N-Linked Glycosylation in Bacteria
- UDP-N-acetylglucosamine ⇌ UDP-N-acetyl-D-galactosamine in the cytosol. UDP-N-acetyl-D-glucosamine 4-epimerase (EC 5.1.3.7), encoded by MMP1090.
- UDP-glucose ⇌ UDP-galactose in the cytosol. UDPglucose 4-epimerase (EC 5.1.3.2), encoded by MMP1090.

Valine, Leucine, and Isoleucine Biosynthesis
- ALCTT ⇌ 2-Oxo-3-hydroxyisovalerate in the cytosol. 2-Acetolactate methylmutase (EC 5.4.99.3, 1.1.1.86), encoded by MMP0654.

Phenylalanine and Tyrosine Branches from Chorismate
- Oxaloacetate + Pretyrosine ⇌ L-Aspartate + Prephenate in the cytosol. L-Aspartate:2-oxoglutarate aminotransferase (EC 2.6.1.57, 2.6.1.78), encoded by MMP1072 or MMP1527.
- H+ + Prephenate → CO2 + H2O + Phenylpyruvate in the cytosol. Prephenate hydro-lyase (decarboxylating) (EC 4.2.1.51, 4.2.1.91), encoded by MMP1528.

Pyridoxin(Vitamin B6) Biosynthesis
- L-Glutamine + Glyceraldehyde3-phosphate + D-Ribulose5-phosphate → 2 H+ + 3 H2O + Phosphate + L-Glutamate + Pyridoxal phosphate in the cytosol. rxn05144, encoded by MMP0103 or MMP1656.

Branched Chain Amino Acid Degradation Regulons
- H+ + CoA + ATP + Acetoacetate → PPi + AMP + Acetoacetyl-CoA in the cytosol. Acetoacetate:CoA ligase (AMP-forming) (EC 6.2.1.16), encoded by MMP0566.
- 2 Acetyl-CoA → CoA + Acetoacetyl-CoA in the cytosol. Acetyl-CoA:acetyl-CoA C-acetyltransferase (EC 2.3.1.16, 2.3.1.9), encoded by MMP1212.

tRNA Modification (Bacteria)
- ribose-5-phosphate + Uracil → H2O + Pseudouridine 5'-phosphate in the cytosol. Uracil hydro-lyase (adding D-ribose 5-phosphate) (EC 4.2.1.70), encoded by MMP0268.
- → RNA transcription in the cytosol. RNA transcription, encoded by MMP1526 and MMP0323.

rRNA Modification (Bacteria)
- ribose-5-phosphate + Uracil → H2O + Pseudouridine 5'-phosphate in the cytosol. Uracil hydro-lyase (adding D-ribose 5-phosphate) (EC 4.2.1.70), encoded by MMP0268.

Glycine Reductase, Sarcosine Reductase, and Betaine Reductase
- trdrd + H2O2 → trdox + 2 H2O in the cytosol. hydrogen peroxide reductase (thioredoxin) (EC 1.11.1.-), encoded by MMP1635 or MMP0958.

Nitrogen Fixation
- 16 H2O + 16 ATP + 4 Reducedferredoxin + N2 → 6 H+ + 16 Phosphate + 16 ADP + 2 NH3 + 4 Oxidizedferredoxin + H2 in the cytosol. reduced ferredoxin:dinitrogen oxidoreductase (ATP-hydrolysing) (EC 1.18.6.1), encoded by MMP0853 and MMP0856 and MMP0857 and MMP0858 and MMP0859 and MMP0860.

Methionine Degradation
- H+ + Pyruvate + TPP → CO2 + 2-Hydroxyethyl-ThPP in the cytosol. pyruvate:thiamin diphosphate acetaldehydetransferase (EC 1.2.4.1, 2.2.1.6, 4.1.1.1), encoded by MMP0651 and MMP0650.

Pyruvate Metabolism II: Acetyl-CoA, Acetogenesis from Pyruvate
- H+ + CoA + Acetate + ATP → Acetyl-CoA + PPi + AMP in the cytosol. Acetate:CoA ligase (AMP-forming) (EC 6.2.1.1), encoded by MMP0148.
- CoA + Acetate + ATP → Acetyl-CoA + Phosphate + ADP in the cytosol. Acetate:CoA ligase (ADP-forming) (EC 6.2.1.13), encoded by MMP0253.

Pyruvate Alanine Serine Interconversions
- H2O + L-Alanine + NAD ⇌ H+ + NADH + NH3 + Pyruvate in the cytosol. L-Alanine:NAD+ oxidoreductase (deaminating) (EC 1.4.1.1), encoded by MMP1513.

Sphingolipid Biosynthesis
- H+ + L-Alanine + Pimeloyl-CoA → CO2 + CoA + 8-Amino-7-oxononanoate in the cytosol. 6-Carboxyhexanoyl-CoA:L-alanine C-carboxyhexanoyltransferase (EC 2.3.1.47), encoded by MMP1574.

Pyruvate:Ferredoxin Oxidoreductase
- H+ + CO2 + Acetyl-CoA + Reducedferredoxin ⇌ CoA + Oxidizedferredoxin + Pyruvate in the cytosol. Pyruvate Oxidoreductase (EC 1.2.7.1), encoded by MMP1504 and MMP1502 and MMP1505 and MMP1507 and MMP1503 and MMP1506.

Sucrose Metabolism
- UTP + Glucose-1-phosphate ⇌ PPi + UDP-glucose in the cytosol. UTP:alpha-D-glucose-1-phosphate uridylyltransferase (EC 2.7.7.9), encoded by MMP1091.
- H2O + 2 NAD + UDP-glucose ⇌ 3 H+ + 2 NADH + UDPglucuronate in the cytosol. UDPglucose:NAD+ oxidoreductase (EC 1.1.1.22), encoded by MMP0706.

Teichuronic Acid Biosynthesis
- H2O + 2 NAD + UDP-glucose ⇌ 3 H+ + 2 NADH + UDPglucuronate in the cytosol. UDPglucose:NAD+ oxidoreductase (EC 1.1.1.22), encoded by MMP0706.

tRNA Aminoacylation
- H+ + ATP + L-Glutamate + tRNA-Glu → PPi + AMP + L-Glutamyl-tRNA-Glu in the cytosol. L-Glutamate:tRNA(Glu) ligase (AMP-forming) (EC 6.1.1.17, 6.1.1.24), encoded by MMP1011.

cAMP Signaling in Bacteria
- Adenine + PRPP → PPi + AMP in the cytosol. AMP:pyrophosphate phosphoribosyltransferase (EC 2.4.2.7, 2.4.2.8), encoded by MMP0660.
- ATP → PPi + cAMP in the cytosol. ATP pyrophosphate-lyase (cyclizing) (EC 4.6.1.1), encoded by MMP1064 or MMP1120.

L-Fucose Utilization
- L-Fuculose1-phosphate ⇌ Glycerone-phosphate + L-Lactaldehyde in the cytosol. L-Fuculose-1-phosphate lactaldehyde-lyase (EC 4.1.2.17), encoded by MMP1187.

HMG CoA Synthesis
- H+ + CoA + ATP + Palmitate → PPi + AMP + Palmitoyl-CoA in the cytosol. Palmitate:CoA ligase (AMP-forming) (EC 6.2.1.3), encoded by MMP0566.

Methionine Biosynthesis/Degradation
- H2O + S-Adenosyl-homocysteine ⇌ Homocysteine + Adenosine in the cytosol. S-Adenosyl-L-homocysteine hydrolase (EC 3.3.1.1), encoded by MMP0920.

Branched Chain Amino Acid Synthesis
- ALCTT + TPP ⇌ Pyruvate + 2-Hydroxyethyl-ThPP in the cytosol. 2-Acetolactate pyruvate-lyase (carboxylating) (EC 2.2.1.6), encoded by MMP0651 and MMP0650.

Theronine and Homoserine Biosynthesis
- 2-Phospho-D-glycerate ⇌ 3-Phosphoglycerate in the cytosol. 2-Phospho-D-glycerate 2,3-phosphomutase (EC 5.4.2.1, 5.4.2.4), encoded by MMP0598 or MMP1439 or MMP0112.

Glycogen Metabolism
- H+ + Phosphate + Glycogen ⇌ Glucose-1-phosphate + glycogen(n-1) in the cytosol. cpd00155 phosphorylase (EC 2.4.1.1), encoded by MMP1220.

Thioredoxin-disulfide Reductase
- H+ + trdox + NADPH ⇌ trdrd + NADP in the cytosol. TRDR (EC 1.6.4.5, 1.8.1.9), encoded by MMP0959.

Peptide Methionine Sufoxide Reductase
- trdox + L-Methionine + H2O ⇌ trdrd + L-Methionine S-oxide in the cytosol. L-methionine:oxidized-thioredoxin S-oxidoreductase (EC 1.8.4.13, 1.8.4.14), encoded by MMP0848.

Lysine Biosynthesis
- NADPH + 4-Phospho-L-aspartate → NADP + Phosphate + L-Aspartate4-semialdehyde in the cytosol. L-Aspartate-4-semialdehyde:NADP+ oxidoreductase (phosphorylating) (EC 1.2.1.11), encoded by MMP1391.

Mannose Metabolism
- D-mannose-6-phosphate ⇌ D-Mannose1-phosphate in the cytosol. D-Mannose 6-phosphate 1,6-phosphomutase (EC 5.4.2.8), encoded by MMP1372 or MMP1077.

Succinate Dehydrogenase
- Fumarate + FADH2 → Succinate + FAD in the cytosol. Succinate:(acceptor) oxidoreductase (EC 1.3.99.1), encoded by MMP1277 and MMP1067.

Coenzyme B12 Synthesis
- H+ + Precorrin 8 ⇌ Hydrogenobyrinate in the cytosol. Precorrin 8X 11,12-methylmutase (EC 5.4.1.2), encoded by MMP0330.

HPr Catabolite Repression System
- H2O + PPi → 2 H+ + 2 Phosphate in the cytosol. Pyrophosphate phosphohydrolase (EC 3.6.1.1), encoded by MMP0219.

Polyamine Metabnolism
- H2O + Agmatine → Putrescine + Urea in the cytosol. Agmatine amidinohydrolase (EC 3.5.3.11), encoded by MMP1585.

Non-Growth Associated Maintenance
- H2O + ATP → H+ + Phosphate + ADP in the cytosol. ATP phosphohydrolase (protein-secreting) (EC 3.6.1.3, 3.6.1.5, 3.6.1.8, 3.6.1.15, 3.6.3.1, 3.6.3.2, 3.6.3.3, 3.6.3.4, 3.6.3.5, 3.6.3.6, 3.6.3.7, 3.6.3.8, 3.6.3.9, 3.6.3.10, 3.6.3.11, 3.6.3.12, 3.6.3.14, 3.6.3.15, 3.6.3.16, 3.6.3.17, 3.6.3.18, 3.6.3.19, 3.6.3.20, 3.6.3.21, 3.6.3.22, 3.6.3.23, 3.6.3.24, 3.6.3.25, 3.6.3.26, 3.6.3.27, 3.6.3.28, 3.6.3.29, 3.6.3.30, 3.6.3.31, 3.6.3.32, 3.6.3.33, 3.6.3.34, 3.6.3.35, 3.6.3.36, 3.6.3.37, 3.6.3.38, 3.6.3.39, 3.6.3.40, 3.6.3.41, 3.6.3.42, 3.6.3.43, 3.6.3.44, 3.6.3.46, 3.6.3.47, 3.6.3.48, 3.6.3.49, 3.6.3.50, 3.6.3.51, 3.6.3.52, 3.6.3.53, 3.6.4.1, 3.6.4.2, 3.6.4.3, 3.6.4.4, 3.6.4.5, 3.6.4.6, 3.6.4.7, 3.6.4.8, 3.6.4.9, 3.6.4.10, 3.6.4.11, 3.6.1.-), no gene assigned.

Hydroxyaromatic Decarboxylase Family
- H+ + 3-Octaprenyl-4-hydroxybenzoate → CO2 + 2-Octaprenylphenol in the cytosol. Octaprenyl-hydroxybenzoate decarboxylase (EC 4.1.1.-), encoded by MMP1288 and MMP1552.

dTDP-Rhamnose Synthesis
- TTP + Glucose-1-phosphate → PPi + dTDPglucose in the cytosol. dTTP:alpha-D-glucose-1-phosphate thymidylyltransferase (EC 2.7.7.24, 2.7.7.33), encoded by MMP1076.
- dTDPglucose → H2O + dTDP-4-oxo-6-deoxy-D-glucose in the cytosol. dTDPglucose 4,6-hydro-lyase (EC 4.2.1.46), encoded by MMP1090.

Pyridoxin Biosynthesis
- 3-Phosphonooxypyruvate + L-Glutamate → 2-Oxoglutarate + phosphoserine in the cytosol. 3-Phosphoserine:2-oxoglutarate aminotransferase (EC 2.6.1.52), encoded by MMP0391.

Glutathione: Biosynthesis and gamma-Glutamyl Cycle
- H2O + GSH → L-Glutamate + Cys-Gly in the cytosol. glutathione hydralase (periplasmic) (EC 2.3.2.2, 3.4.11.4), no gene assigned.

Phenylalanine Synthesis
- Chorismate → Prephenate in the cytosol. Chorismate pyruvatemutase (EC 5.4.99.5), no gene assigned.

CO2 Uptake, Carboxysome
- CO2 + H2O → H+ + H2CO3 in the cytosol. Carbonic acid hydro-lyase (EC 4.2.1.1), encoded by MMP1299 or MMP0049.

LOS Core Oligosaccharide Biosynthesis
- H2O + D-Glycero-D-manno-heptose1-7-bisphosphate → H+ + Phosphate + D-Glycero-D-manno-heptose1-phosphate in the cytosol. D-glycero-D-manno-heptose 1,7-bisphosphate phosphatase (EC 3.1.-.-), encoded by MMP0359 and MMP1170 and MMP0590.

Glycine Biosynthesis
- L-Threonine + NAD → H+ + NADH + L-2-Amino-acetoacetate in the cytosol. L-Threonine:NAD+ oxidoreductase (EC 1.1.1.103), no gene assigned.
- CoA + L-2-Amino-acetoacetate → Acetyl-CoA + Glycine in the cytosol. Succinyl-CoA:glycine C-succinyl-transferase(decarboxylating) (EC 2.3.1.29, 2.3.1.37), encoded by MMP1574.

Inorganic Sulfur Assimilation
- H2O + Adenosine 3-5-bisphosphate → H+ + Phosphate + AMP in the cytosol. Adenosine 3',5'-bisphosphate 3'(2')-phosphohydrolase (EC 3.1.3.7), no gene assigned.

KDO2-Lipid A Biosynthesis
- UDP-N-acetylglucosamine + HMA → ACP + UDP-3-O-(beta-hydroxymyristoyl)-N-acetylglucosamine in the cytosol. (R)-3-Hydroxytetradecanoly-[acyl-carrier-protein]:UDP-N-acetyl- (EC 2.3.1.129), encoded by MMP0350.
- D-Ribulose5-phosphate → D-Arabinose5-phosphate in the cytosol. D-Arabinose-5-phosphate ketol-isomerase (EC 5.3.1.13), encoded by MMP1016.

Glutathione: Redox Cycle
- H+ + NADPH + Oxidized glutathione → NADP + 2 GSH in the cytosol. glutathione:NADP+ oxidoreductase (EC 1.6.4.2, 1.8.1.7), encoded by MMP1332.

LOS core oligosaccharide biosynthesis
- UDP-glucose + inner core oligosaccharide lipid A → UDP + glucosyl-inner core oligosaccharide lipid A in the cytosol. glucosyltransferase I (LPS core synthesis) (EC 2.4.1.-), encoded by MMP1293.

Triacylglycerol Metabolism
- H+ + ocdca + 2-octadecanoyl-sn-glycerol 3-phosphate → H2O + 1,2-dioctadecanoyl-sn-glycerol 3-phosphate in the cytosol. Phospholipase A1 (phosphatidate, n-C18:0) (periplasm) (EC 3.1.1.32), encoded by MMP0276.

Glutathione Biosynthesis
- ATP + L-Glutamate + L-Cysteine → H+ + Phosphate + ADP + gamma-Glutamylcysteine in the cytosol. L-Glutamate:L-cysteine gamma-ligase (ADP-forming) (EC 6.3.2.2), encoded by MMP0437.
- ATP + Glycine + gamma-Glutamylcysteine → H+ + Phosphate + ADP + GSH in the cytosol. gamma-L-Glutamyl-L-cysteine:glycine ligase (ADP-forming) (EC 6.3.2.3), encoded by MMP1600.

Pyruvate Metabolism I: Anaplerotic Reactions, PEP
- ATP + H2CO3 + Pyruvate → H+ + Phosphate + Oxaloacetate + ADP in the cytosol. Pyruvate:carbon-dioxide ligase (ADP-forming) (EC 6.4.1.1), encoded by MMP0340 and MMP0341.

Formate Hydrogenase
- CoA + Pyruvate → Acetyl-CoA + Formate in the cytosol. Acetyl-CoA:formate C-acetyltransferase (EC 2.3.1.54), encoded by MMP0580.

Glycolysis
- ADP + D-Glucose ⇌ D-glucose-6-phosphate + AMP in the cytosol. ADP:D-glucose 6-phosphotransferase (EC 2.7.1.147), encoded by MMP1296.
- ADP + D-fructose-6-phosphate ⇌ D-fructose-1,6-bisphosphate + AMP in the cytosol. ADP:D-fructose-6-phosphate 1-phosphotransferase (EC 2.7.1.146), encoded by MMP1296.

Sulfur Assimilation
- 3 H2O + NAD + H2S → 2 H+ + Sulfite + NADH + 2 H2 in the cytosol. Dsr-LP, encoded by MMP0083.

Glycolate, Glyoxylate Interconversions
- H2O + NAD + Glycolaldehyde ⇌ 2 H+ + NADH + Glycolate in the cytosol. glycolaldehyde:NAD+ oxidoreductase (EC 1.2.1.21), no gene assigned.
- NAD + Glycolate ⇌ H+ + NADH + Glyoxalate in the cytosol. Glycolate:NAD+ oxidoreductase (EC 1.1.1.26, 1.1.1.29), no gene assigned.

Serine-Glyoxylate Cycle
- L-Alanine + Glyoxalate ⇌ Glycine + Pyruvate in the cytosol. L-Alanine:glyoxylate aminotransferase (EC 2.6.1.44), no gene assigned.

Purine conversions
- PRPP + Guanine → PPi + GMP in the cytosol. GMP:pyrophosphate phosphoribosyltransferase (EC 2.4.2.7, 2.4.2.8, 2.4.2.22), encoded by MMP0145.
- PRPP + HYXN → PPi + IMP in the cytosol. IMP:pyrophosphate phosphoribosyltransferase (EC 2.4.2.8), encoded by MMP0145.